Path2Models BMID000000140860: Nitrogen metabolism
Organism: Myxococcus xanthus (strain DK 1622)
16 reactions and 22 genes.
The model assigns no subsystems; reactions are grouped by the KEGG pathway of their KEGG reaction, so a group may be only a fragment of its pathway. Arrows are two-way because the pipeline did not curate directions.

1. L-Glutamate:ammonia ligase (ADP-forming) (MNXR32767_i), EC 6.3.1.2
   H(+) + L-glutamine zwitterion + ADP + phosphate ⇌ NH4(+) + ATP + L-glutamate  (intracellular)
   Genes: MXAN_RS04380 or MXAN_RS27285 or MetaCyc_GIWU_5588_MONOMER or MetaCyc_GIWU_900_MONOMER

2. L-Glutamate:NADP+ oxidoreductase (transaminating) (MNXR31609_i), EC 1.4.1.13
   H(+) + 2-oxoglutarate + L-glutamine zwitterion + NADPH ⇌ NADP(+) + 2 L-glutamate  (intracellular)
   Genes: gltB or MXAN_RS19035 or MXAN_RS02570 or MXAN_RS16395 or MXAN_RS28475 or MXAN_RS01475 or MetaCyc_GIWU_3884_MONOMER or MetaCyc_GIWU_3885_MONOMER

3. L-glutamate:NAD+ oxidoreductase (transaminating) (MNXR31608_i), EC 1.4.1.14
   H(+) + NADH(2-) + 2-oxoglutarate + L-glutamine zwitterion ⇌ NAD(+) + 2 L-glutamate  (intracellular)
   Genes: gltB or MXAN_RS19035 or MXAN_RS02570 or MXAN_RS16395 or MXAN_RS28475 or MXAN_RS01475 or MetaCyc_GIWU_3884_MONOMER or MetaCyc_GIWU_3885_MONOMER

4. L-glutamate:NAD+ oxidoreductase (deaminating) (MNXR32818_i), EC 1.4.1.2, 1.4.1.3, 1.4.1.4
   H2O + NAD(+) + L-glutamate ⇌ H(+) + NADH(2-) + NH4(+) + 2-oxoglutarate  (intracellular)
   Genes: MXAN_RS28475 or MXAN_RS02570 or MXAN_RS16395 or gltB or MXAN_RS19035

5. L-Glutamate:NADP+ oxidoreductase (deaminating) (MNXR33333_i), EC 1.4.1.13, 1.4.1.2, 1.4.1.3, 1.4.1.4
   H2O + NADP(+) + L-glutamate ⇌ H(+) + NH4(+) + 2-oxoglutarate + NADPH  (intracellular)
   Genes: MXAN_RS28475 or MXAN_RS02570 or MXAN_RS16395 or gltB or MXAN_RS19035 or MetaCyc_GIWU_5830_MONOMER or MetaCyc_GIWU_3884_MONOMER or MetaCyc_GIWU_3885_MONOMER

6. L-glutamate:ferredoxin oxidoreductase (transaminating) (MNXR35431_i), EC 1.4.7.1
   2 H(+) + 2 reduced ferredoxin + 2-oxoglutarate + L-glutamine zwitterion ⇌ 2 oxidized ferredoxin + 2 L-glutamate  (intracellular)
   Genes: MetaCyc_GIWU_3884_MONOMER or MetaCyc_GIWU_3885_MONOMER

7. nitrite:ferredoxin oxidoreductase (MNXR7602_i), EC 1.7.7.2
   nitrite + 2 oxidized ferredoxin + H2O ⇌ 2 reduced ferredoxin + nitrate  (intracellular)
   Genes: MXAN_RS26940 or MetaCyc_GIWU_5517_MONOMER

8. Ammonia:ferredoxin oxidoreductase (MNXR56716_i), EC 1.7.7.1
   7 H(+) + nitrite + 6 reduced ferredoxin ⇌ NH4(+) + 6 oxidized ferredoxin + 2 H2O  (intracellular)
   Genes: MXAN_RS10660 or nrfH

9. ammonia:ferricytochrome-c oxidoreductase (MNXR16264_i), EC 1.7.2.2
   6 H(+) + nitrite + 6 ferrocytochrome c ⇌ NH4(+) + 2 H2O + 6 ferricytochrome c  (intracellular)
   Genes: MXAN_RS10660 or nrfH

10. NIRBD-RXN.c (MNXR55793_i), EC 1.6.6.-, 1.7.1.4
   5 H(+) + 3 NADH(2-) + nitrite ⇌ NH4(+) + 2 H2O + 3 NAD(+)  (intracellular)
   Genes: MXAN_RS10660 or nrfH

11. nitrite:NAD+ oxidoreductase (MNXR10236_i), EC 1.17.3.2, 1.7.1.1, 1.7.1.2
   H(+) + NADH(2-) + nitrate ⇌ nitrite + H2O + NAD(+)  (intracellular)
   Genes: MXAN_RS26940 or MetaCyc_GIWU_5517_MONOMER

12. nitrite:acceptor oxidoreductase (MNXR56726_i), EC 1.7.99.4
   nitrite + H2O + an oxidized electron acceptor ⇌ nitrate + AH2  (intracellular)
   Genes: MXAN_RS26940 or MetaCyc_GIWU_5517_MONOMER

13. nitrite:NADP+ oxidoreductase (MNXR6576_i), EC 1.7.1.1, 1.7.1.2, 1.7.1.3
   H(+) + nitrate + NADPH ⇌ nitrite + H2O + NADP(+)  (intracellular)
   Genes: MXAN_RS26940 or MetaCyc_GIWU_5517_MONOMER

14. Nitrite reductase (NAD(P)H) (MNXR55794_i), EC 1.7.1.4
   5 H(+) + nitrite + 3 NADPH ⇌ NH4(+) + 2 H2O + 3 NADP(+)  (intracellular)
   Genes: MXAN_RS10660 or nrfH

15. ethylnitronate:oxygen 2-oxidoreductase (nitrite-forming) (MNXR59104_i), EC 1.13.12.16
   H(+) + nitrite + H2O + flavin mononucleotide + acetaldehyde ⇌ FMNH2 + nitroethane + dioxygen  (intracellular)
   Genes: MXAN_RS10955

16. carbonate hydro-lyase (carbon-dioxide-forming) (MNXR2856_i), EC 1.6.5.4, 4.2.1.1
   H(+) + bicarbonate ⇌ CO(2) + H2O  (intracellular)
   Genes: MXAN_RS02995 or MXAN_RS23245 or MetaCyc_GIWU_611_MONOMER or MetaCyc_GIWU_4748_MONOMER